Phosphatidylethanolamine Biosynthesis PE(22:0/20:5(5Z,8Z,11Z,14Z,17Z)) (SMP0015654, PW016526)

Organism: Homo sapiens
Category: Metabolic

Summary:
Phosphatidylethanolamines (PE) are a class of phospholipids that incorporate a phosphoric acid headgroup into a diacylglycerol backbone. They are the second most abundant phospholipid in eukaryotic cell membranes, and contrary to phosphatidylcholine, it is concentrated with phosphatidylserine in the cell membrane's inner leaflet. In Homo sapiens, there exist two phosphatidylethanolamine biosynthesis pathways. In the visualization, all enzymes that are dark green in colour are membrane-localized. The first pathway synthesizes phosphatidylethanolamine from ethanolamine via the Kennedy pathway. First, the cytosol-localized enzyme choline/ethanolamine kinase catalyzes the conversion of choline into phosphocholine. Second, choline-phosphate cytidylyltransferase, localized to the endoplasmic reticulum membrane, catalyzes the conversion of phosphocholine to CDP-choline. Last, choline/ethanolaminephosphotransferase catalyzes phosphatidylcholine biosynthesis from CDP-choline. It requires either magnesium or manganese ions as cofactors. Phosphatidylethanolamine is also synthesized from phosphatidylserine at the mitochondrial inner membrane by phosphatidylserine decarboxylase. Phosphatidylserine, itself, is synthesized using a base-exchange reaction with phosphatidylcholine. This reaction is catalyzed by phosphatidylserine synthase which is located in the endoplasmic reticulum membrane.

Proteins:
Phosphatidylserine synthase 1 (PTDSS1, P48651); Phosphatidylserine decarboxylase proenzyme (PISD, Q9UG56); Ethanolamine-phosphate cytidylyltransferase (PCYT2, Q99447); Choline/ethanolaminephosphotransferase 1 (CEPT1, Q9Y6K0); Choline kinase alpha (CHKA, P35790)

Metabolites:
Adenosine diphosphate; Adenosine triphosphate; CDP-Ethanolamine; Carbon dioxide; Choline; Cytidine monophosphate; Cytidine triphosphate; DG(22:0/20:5(5Z,8Z,11Z,14Z,17Z)/0:0); Ethanolamine; Hydrogen Ion; L-Serine; O-Phosphoethanolamine; PC(22:0/20:5(5Z,8Z,11Z,14Z,17Z)); PE(22:0/20:5(5Z,8Z,11Z,14Z,17Z)); PS(22:0/20:5(5Z,8Z,11Z,14Z,17Z)); Pyrophosphate

Reactions:
1. L-Serine + PC(22:0/20:5(5Z,8Z,11Z,14Z,17Z)) => Choline + PS(22:0/20:5(5Z,8Z,11Z,14Z,17Z)); catalyst: Phosphatidylserine synthase 1 (PTDSS1); EC 2.7.8.-
2. PS(22:0/20:5(5Z,8Z,11Z,14Z,17Z)) => Carbon dioxide + PE(22:0/20:5(5Z,8Z,11Z,14Z,17Z)); catalyst: Phosphatidylserine decarboxylase proenzyme (PISD)
3. Ethanolamine + Adenosine triphosphate => Adenosine diphosphate + Hydrogen Ion + O-Phosphoethanolamine; catalyst: Choline kinase alpha (CHKA); EC 2.7.1.82
4. Cytidine triphosphate + O-Phosphoethanolamine => CDP-Ethanolamine + Pyrophosphate; catalyst: Ethanolamine-phosphate cytidylyltransferase (PCYT2); EC 2.7.7.14
5. CDP-Ethanolamine + DG(22:0/20:5(5Z,8Z,11Z,14Z,17Z)/0:0) => Cytidine monophosphate + PE(22:0/20:5(5Z,8Z,11Z,14Z,17Z)); catalyst: Choline/ethanolaminephosphotransferase 1 (CEPT1)

Linked pathways:
Phosphatidylcholine Biosynthesis via PC(22:0/20:5(5Z,8Z,11Z,14Z,17Z))

References:
PMID 22791820, PMID 10893425, PMID 19915674, PMID 1618328, PMID 16554811, PMID 15489334, PMID 9083101, PMID 14702039